Pantothenate and CoA biosynthesis in Eggerthia catenaformis
Subsystem of 31973.0 (lanl/friendlyNets), a genome-scale metabolic model of Eggerthia catenaformis. It holds 10 reactions and 7 genes.
The model file names no subsystems; reactions are grouped by the subsystem or pathway that their identifiers have in BiGG, VMH, KEGG or MetaCyc, so a group may be only a fragment of its pathway.

1. CoA:apo-[acyl-carrier-protein] pantetheinephosphotransferase, EC 2.7.8.-, 2.7.8.7
   apo-ACP + CoA ⇌ Adenosine 3-5-bisphosphate + ACP  (cytosol)
   Genes: WP_035581914.1

2. ATP:pantothenate 4'-phosphotransferase, EC 2.7.1.33
   PAN + ATP → ADP + H+ + 4-phosphopantothenate  (cytosol)
   Genes: WP_144251188.1 or WP_004803665.1

3. (R)-4'-Phosphopantothenate:L-cysteine ligase, EC 6.3.2.5
   CTP + L-Cysteine + 4-phosphopantothenate → (R)-4'-Phosphopantothenoyl-L-cysteine + PPi + CMP + 2 H+  (cytosol)
   Genes: WP_026624223.1

4. N-[(R)-4'-Phosphopantothenoyl]-L-cysteine carboxy-lyase, EC 4.1.1.36
   H+ + (R)-4'-Phosphopantothenoyl-L-cysteine → CO2 + Phosphopantetheine  (cytosol)
   Genes: WP_026624223.1

5. ATP:pantetheine-4'-phosphate adenylyltransferase, EC 2.7.7.3
   Phosphopantetheine + ATP → PPi + Dephospho-CoA  (cytosol)
   Genes: WP_026624416.1

6. ATP:dephospho-CoA 3'-phosphotransferase, EC 2.7.1.24
   Dephospho-CoA + ATP → ADP + CoA + H+  (cytosol)
   Genes: WP_086432709.1

7. (R)-4'-Phosphopantothenate:L-cysteine ligase, EC 6.3.2.5, 6.3.2.51
   ATP + L-Cysteine + 4-phosphopantothenate → PPi + AMP + 2 H+ + (R)-4'-Phosphopantothenoyl-L-cysteine  (cytosol)
   Genes: WP_026624223.1

8. ATP:pantothenate 4'-phosphotransferase, EC 2.7.1.33
   N-Pantothenoylcysteine + ATP → ADP + H+ + (R)-4'-Phosphopantothenoyl-L-cysteine  (cytosol)
   Genes: WP_144251188.1 or WP_004803665.1

9. (R)-Pantoate:NADP+ 2-oxidoreductase, EC 1.1.1.169
   Pantoate + NADP ⇌ 2-Dehydropantoate + NADPH + H+  (cytosol)
   Genes: WP_086433004.1

10. ATP:pantothenate 4'-phosphotransferase, EC 2.7.1.33, 2.7.1.34
   Pantetheine + ATP → ADP + H+ + Phosphopantetheine  (cytosol)
   Genes: WP_144251188.1 or WP_004803665.1

Genes: WP_026624223.1, WP_086432709.1, WP_026624416.1, WP_035581914.1, WP_144251188.1, WP_004803665.1, WP_086433004.1